erythritol biosynthesis I in an organism or community that the file does not name
Subsystem of GCA_900447045.1 (dienerlab/2026_strain_course), a genome-scale metabolic model of an organism or community that the file does not name. It holds 5 reactions and 5 genes.

- NADP + Ethanol <-> H+ + NADPH + Acetaldehyde in the cytosol. Ethanol:NADP+ oxidoreductase (EC 1.1.1.2), encoded by UAWH01000005_1_831 or UAWH01000014_1_1129 or UAWH01000014_1_374 or UAWH01000015_1_331.
- NADP + Glycerol <-> H+ + NADPH + D-Glyceraldehyde in the cytosol. Glycerol:NADP+ oxidoreductase (EC 1.1.1.2), encoded by UAWH01000005_1_831 or UAWH01000014_1_1129 or UAWH01000014_1_374 or UAWH01000015_1_14 or UAWH01000015_1_331.
- NADPH + Mevaldate -> NADP + Mevalonic acid in the cytosol. (R)-Mevalonate:NADP+ oxidoreductase (EC 1.1.1.2), encoded by UAWH01000005_1_831 or UAWH01000014_1_1129 or UAWH01000014_1_374 or UAWH01000015_1_331.
- NADP + Tryptophol <-> H+ + NADPH + Indoleacetaldehyde in the cytosol. indole-3-ethanol:NADP+ oxidoreductase (EC 1.1.1.2), encoded by UAWH01000005_1_831 or UAWH01000014_1_1129 or UAWH01000014_1_374 or UAWH01000015_1_331.
- NADP + 6-Hydroxyhexanoate <-> H+ + NADPH + 6-Oxohexanoate in the cytosol. 6-Hydroxyhexanoate:NADP+ oxidoreductase (EC 1.1.1.2), encoded by UAWH01000005_1_831 or UAWH01000014_1_1129 or UAWH01000014_1_374 or UAWH01000015_1_331.